Lipopolysaccharide biosynthesis in Pseudomonas aeruginosa PAO1 (part 19 of 19)
Subsystem of genome-scale metabolic model for Pseudomonas aeruginosa PAO1 (medeirosfilho1/Integration-paeruginosa), a genome-scale metabolic model of Pseudomonas aeruginosa PAO1. It holds 1187 reactions and 49 genes.

reaction | equation | compartment | EC | gene rule | PMID
rxn81191: Lipid A GlcNII C3-prime palmitoyltransferase (PE, outer leaflet of ourter membrane) | phosphatidylethanolamine dihexadecanoyl [periplasm] + Pseudomonas aeruginosa O5 lipopolysaccharide||modified Lipid A|GlcNI-C2-C12:0-secondary-C12:0|GlcNI-C3-C10:0|GlcNII-C2prime-C12:0-secondary-C12:0(2-OH)|GlcNII-C3prime-C10:0|GlcNI-C1-AraN [extracellular] -> 2-Acyl-sn-glycero-3-phosphoethanolamine (n-C16:0) [periplasm] + Pseudomonas aeruginosa O5 lipopolysaccharide||modified Lipid A|GlcNI-C2-C12:0-secondary-C12:0|GlcNI-C3-C10:0|GlcNII-C2prime-C12:0-secondary-C12:0(2-OH)|GlcNII-C3prime-C10:0-secondary-C16:0|GlcNI-C1-AraN [extracellular] | several | - | PA1343 | -
rxn80977: Lipid A GlcNI C3 C10:0(3-OH) hydrolysis | H2O [periplasm] + Pseudomonas aeruginosa O5 lipopolysaccharide||modified Lipid A|GlcNI-C2-C12:0-secondary-C12:0|GlcNI-C3-C10:0|GlcNII-C2prime-C12:0-secondary-C12:0(2-OH)|GlcNII-C3prime-C10:0-secondary-C16:0|GlcNI-C1-AraN [extracellular] -> H+ [periplasm] + Pseudomonas aeruginosa O5 lipopolysaccharide||modified Lipid A|GlcNI-C2-C12:0-secondary-C12:0|GlcNI-C3|GlcNII-C2prime-C12:0-secondary-C12:0(2-OH)|GlcNII-C3prime-C10:0-secondary-C16:0|GlcNI-C1-AraN [extracellular] + (R)-3-hydroxydecanoate [periplasm] | several | - | pagL [PA4661] | -
rxn81192: Lipid A GlcNII C3-prime palmitoyltransferase (PG, outer leaflet of ourter membrane) | Phosphatidylglycerol dihexadecanoyl [periplasm] + Pseudomonas aeruginosa O5 lipopolysaccharide||modified Lipid A|GlcNI-C2-C12:0-secondary-C12:0|GlcNI-C3-C10:0|GlcNII-C2prime-C12:0-secondary-C12:0(2-OH)|GlcNII-C3prime-C10:0|GlcNI-C1-AraN [extracellular] -> 2-Acyl-sn-glycero-3-phosphoglycerol hexadecanoyl [periplasm] + Pseudomonas aeruginosa O5 lipopolysaccharide||modified Lipid A|GlcNI-C2-C12:0-secondary-C12:0|GlcNI-C3-C10:0|GlcNII-C2prime-C12:0-secondary-C12:0(2-OH)|GlcNII-C3prime-C10:0-secondary-C16:0|GlcNI-C1-AraN [extracellular] | several | - | PA1343 | -
rxn81193: Lipid A GlcNII C3-prime palmitoyltransferase (PC, outer leaflet of ourter membrane) | Pseudomonas aeruginosa O5 lipopolysaccharide||modified Lipid A|GlcNI-C2-C12:0-secondary-C12:0|GlcNI-C3-C10:0|GlcNII-C2prime-C12:0-secondary-C12:0(2-OH)|GlcNII-C3prime-C10:0|GlcNI-C1-AraN [extracellular] + 1,2-Dihexadecanoyl-sn-glycero-3-phosphocholine [periplasm] -> Pseudomonas aeruginosa O5 lipopolysaccharide||modified Lipid A|GlcNI-C2-C12:0-secondary-C12:0|GlcNI-C3-C10:0|GlcNII-C2prime-C12:0-secondary-C12:0(2-OH)|GlcNII-C3prime-C10:0-secondary-C16:0|GlcNI-C1-AraN [extracellular] + 2-Acyl-sn-glycero-3-phosphocholine hexadecanoyl [periplasm] | several | - | PA1343 | -
rxn81197: Lipid A GlcNII C3-prime palmitoyltransferase (PE, outer leaflet of ourter membrane) | phosphatidylethanolamine dihexadecanoyl [periplasm] + Pseudomonas aeruginosa O5 lipopolysaccharide||modified Lipid A|GlcNI-C2-C12:0-secondary-C12:0(2-OH)|GlcNI-C3-C10:0|GlcNII-C2prime-C12:0-secondary-C12:0|GlcNII-C3prime-C10:0|GlcNII-C1prime-AraN [extracellular] -> 2-Acyl-sn-glycero-3-phosphoethanolamine (n-C16:0) [periplasm] + Pseudomonas aeruginosa O5 lipopolysaccharide||modified Lipid A|GlcNI-C2-C12:0-secondary-C12:0(2-OH)|GlcNI-C3-C10:0|GlcNII-C2prime-C12:0-secondary-C12:0|GlcNII-C3prime-C10:0-secondary-C16:0|GlcNII-C1prime-AraN [extracellular] | several | - | PA1343 | -
rxn80992: Lipid A GlcNI C3 C10:0(3-OH) hydrolysis | H2O [periplasm] + Pseudomonas aeruginosa O5 lipopolysaccharide||modified Lipid A|GlcNI-C2-C12:0-secondary-C12:0(2-OH)|GlcNI-C3-C10:0|GlcNII-C2prime-C12:0-secondary-C12:0|GlcNII-C3prime-C10:0-secondary-C16:0|GlcNII-C1prime-AraN [extracellular] -> H+ [periplasm] + Pseudomonas aeruginosa O5 lipopolysaccharide||modified Lipid A|GlcNI-C2-C12:0-secondary-C12:0(2-OH)|GlcNI-C3|GlcNII-C2prime-C12:0-secondary-C12:0|GlcNII-C3prime-C10:0-secondary-C16:0|GlcNII-C1prime-AraN [extracellular] + (R)-3-hydroxydecanoate [periplasm] | several | - | pagL [PA4661] | -
rxn81198: Lipid A GlcNII C3-prime palmitoyltransferase (PG, outer leaflet of ourter membrane) | Phosphatidylglycerol dihexadecanoyl [periplasm] + Pseudomonas aeruginosa O5 lipopolysaccharide||modified Lipid A|GlcNI-C2-C12:0-secondary-C12:0(2-OH)|GlcNI-C3-C10:0|GlcNII-C2prime-C12:0-secondary-C12:0|GlcNII-C3prime-C10:0|GlcNII-C1prime-AraN [extracellular] -> 2-Acyl-sn-glycero-3-phosphoglycerol hexadecanoyl [periplasm] + Pseudomonas aeruginosa O5 lipopolysaccharide||modified Lipid A|GlcNI-C2-C12:0-secondary-C12:0(2-OH)|GlcNI-C3-C10:0|GlcNII-C2prime-C12:0-secondary-C12:0|GlcNII-C3prime-C10:0-secondary-C16:0|GlcNII-C1prime-AraN [extracellular] | several | - | PA1343 | -
rxn81199: Lipid A GlcNII C3-prime palmitoyltransferase (PC, outer leaflet of ourter membrane) | Pseudomonas aeruginosa O5 lipopolysaccharide||modified Lipid A|GlcNI-C2-C12:0-secondary-C12:0(2-OH)|GlcNI-C3-C10:0|GlcNII-C2prime-C12:0-secondary-C12:0|GlcNII-C3prime-C10:0|GlcNII-C1prime-AraN [extracellular] + 1,2-Dihexadecanoyl-sn-glycero-3-phosphocholine [periplasm] -> Pseudomonas aeruginosa O5 lipopolysaccharide||modified Lipid A|GlcNI-C2-C12:0-secondary-C12:0(2-OH)|GlcNI-C3-C10:0|GlcNII-C2prime-C12:0-secondary-C12:0|GlcNII-C3prime-C10:0-secondary-C16:0|GlcNII-C1prime-AraN [extracellular] + 2-Acyl-sn-glycero-3-phosphocholine hexadecanoyl [periplasm] | several | - | PA1343 | -
rxn81215: Lipid A GlcNII C3-prime palmitoyltransferase (PE, outer leaflet of ourter membrane) | phosphatidylethanolamine dihexadecanoyl [periplasm] + Pseudomonas aeruginosa O5 lipopolysaccharide||modified Lipid A|GlcNI-C2-C12:0-secondary-C12:0|GlcNI-C3-C10:0|GlcNII-C2prime-C12:0-secondary-C12:0|GlcNII-C3prime-C10:0|no AraN [extracellular] -> 2-Acyl-sn-glycero-3-phosphoethanolamine (n-C16:0) [periplasm] + Pseudomonas aeruginosa O5 lipopolysaccharide||modified Lipid A|GlcNI-C2-C12:0-secondary-C12:0|GlcNI-C3-C10:0|GlcNII-C2prime-C12:0-secondary-C12:0|GlcNII-C3prime-C10:0-secondary-C16:0|no AraN [extracellular] | several | - | PA1343 | -
rxn80995: Lipid A GlcNI C3 C10:0(3-OH) hydrolysis | H2O [periplasm] + Pseudomonas aeruginosa O5 lipopolysaccharide||modified Lipid A|GlcNI-C2-C12:0-secondary-C12:0|GlcNI-C3-C10:0|GlcNII-C2prime-C12:0-secondary-C12:0|GlcNII-C3prime-C10:0-secondary-C16:0|no AraN [extracellular] -> H+ [periplasm] + Pseudomonas aeruginosa O5 lipopolysaccharide||modified Lipid A|GlcNI-C2-C12:0-secondary-C12:0|GlcNI-C3|GlcNII-C2prime-C12:0-secondary-C12:0|GlcNII-C3prime-C10:0-secondary-C16:0|no AraN [extracellular] + (R)-3-hydroxydecanoate [periplasm] | several | - | pagL [PA4661] | -
rxn81216: Lipid A GlcNII C3-prime palmitoyltransferase (PG, outer leaflet of ourter membrane) | Phosphatidylglycerol dihexadecanoyl [periplasm] + Pseudomonas aeruginosa O5 lipopolysaccharide||modified Lipid A|GlcNI-C2-C12:0-secondary-C12:0|GlcNI-C3-C10:0|GlcNII-C2prime-C12:0-secondary-C12:0|GlcNII-C3prime-C10:0|no AraN [extracellular] -> 2-Acyl-sn-glycero-3-phosphoglycerol hexadecanoyl [periplasm] + Pseudomonas aeruginosa O5 lipopolysaccharide||modified Lipid A|GlcNI-C2-C12:0-secondary-C12:0|GlcNI-C3-C10:0|GlcNII-C2prime-C12:0-secondary-C12:0|GlcNII-C3prime-C10:0-secondary-C16:0|no AraN [extracellular] | several | - | PA1343 | -
rxn81217: Lipid A GlcNII C3-prime palmitoyltransferase (PC, outer leaflet of ourter membrane) | Pseudomonas aeruginosa O5 lipopolysaccharide||modified Lipid A|GlcNI-C2-C12:0-secondary-C12:0|GlcNI-C3-C10:0|GlcNII-C2prime-C12:0-secondary-C12:0|GlcNII-C3prime-C10:0|no AraN [extracellular] + 1,2-Dihexadecanoyl-sn-glycero-3-phosphocholine [periplasm] -> Pseudomonas aeruginosa O5 lipopolysaccharide||modified Lipid A|GlcNI-C2-C12:0-secondary-C12:0|GlcNI-C3-C10:0|GlcNII-C2prime-C12:0-secondary-C12:0|GlcNII-C3prime-C10:0-secondary-C16:0|no AraN [extracellular] + 2-Acyl-sn-glycero-3-phosphocholine hexadecanoyl [periplasm] | several | - | PA1343 | -
rxn81221: Lipid A GlcNII C3-prime palmitoyltransferase (PE, outer leaflet of ourter membrane) | phosphatidylethanolamine dihexadecanoyl [periplasm] + Pseudomonas aeruginosa O5 lipopolysaccharide||modified Lipid A|GlcNI-C2-C12:0-secondary-C12:0(2-OH)|GlcNI-C3-C10:0|GlcNII-C2prime-C12:0|GlcNII-C3prime-C10:0|GlcNI-C1-AraN [extracellular] -> 2-Acyl-sn-glycero-3-phosphoethanolamine (n-C16:0) [periplasm] + Pseudomonas aeruginosa O5 lipopolysaccharide||modified Lipid A|GlcNI-C2-C12:0-secondary-C12:0(2-OH)|GlcNI-C3-C10:0|GlcNII-C2prime-C12:0|GlcNII-C3prime-C10:0-secondary-C16:0|GlcNI-C1-AraN [extracellular] | several | - | PA1343 | -
rxn80998: Lipid A GlcNI C3 C10:0(3-OH) hydrolysis | H2O [periplasm] + Pseudomonas aeruginosa O5 lipopolysaccharide||modified Lipid A|GlcNI-C2-C12:0-secondary-C12:0(2-OH)|GlcNI-C3-C10:0|GlcNII-C2prime-C12:0|GlcNII-C3prime-C10:0-secondary-C16:0|GlcNI-C1-AraN [extracellular] -> H+ [periplasm] + Pseudomonas aeruginosa O5 lipopolysaccharide||modified Lipid A|GlcNI-C2-C12:0-secondary-C12:0(2-OH)|GlcNI-C3|GlcNII-C2prime-C12:0|GlcNII-C3prime-C10:0-secondary-C16:0|GlcNI-C1-AraN [extracellular] + (R)-3-hydroxydecanoate [periplasm] | several | - | pagL [PA4661] | -
rxn81222: Lipid A GlcNII C3-prime palmitoyltransferase (PG, outer leaflet of ourter membrane) | Phosphatidylglycerol dihexadecanoyl [periplasm] + Pseudomonas aeruginosa O5 lipopolysaccharide||modified Lipid A|GlcNI-C2-C12:0-secondary-C12:0(2-OH)|GlcNI-C3-C10:0|GlcNII-C2prime-C12:0|GlcNII-C3prime-C10:0|GlcNI-C1-AraN [extracellular] -> 2-Acyl-sn-glycero-3-phosphoglycerol hexadecanoyl [periplasm] + Pseudomonas aeruginosa O5 lipopolysaccharide||modified Lipid A|GlcNI-C2-C12:0-secondary-C12:0(2-OH)|GlcNI-C3-C10:0|GlcNII-C2prime-C12:0|GlcNII-C3prime-C10:0-secondary-C16:0|GlcNI-C1-AraN [extracellular] | several | - | PA1343 | -
rxn81223: Lipid A GlcNII C3-prime palmitoyltransferase (PC, outer leaflet of ourter membrane) | Pseudomonas aeruginosa O5 lipopolysaccharide||modified Lipid A|GlcNI-C2-C12:0-secondary-C12:0(2-OH)|GlcNI-C3-C10:0|GlcNII-C2prime-C12:0|GlcNII-C3prime-C10:0|GlcNI-C1-AraN [extracellular] + 1,2-Dihexadecanoyl-sn-glycero-3-phosphocholine [periplasm] -> Pseudomonas aeruginosa O5 lipopolysaccharide||modified Lipid A|GlcNI-C2-C12:0-secondary-C12:0(2-OH)|GlcNI-C3-C10:0|GlcNII-C2prime-C12:0|GlcNII-C3prime-C10:0-secondary-C16:0|GlcNI-C1-AraN [extracellular] + 2-Acyl-sn-glycero-3-phosphocholine hexadecanoyl [periplasm] | several | - | PA1343 | -
rxn81227: Lipid A GlcNII C3-prime palmitoyltransferase (PE, outer leaflet of ourter membrane) | phosphatidylethanolamine dihexadecanoyl [periplasm] + Pseudomonas aeruginosa O5 lipopolysaccharide||modified Lipid A|GlcNI-C2-C12:0-secondary-C12:0(2-OH)|GlcNI-C3-C10:0|GlcNII-C2prime-C12:0-secondary-C12:0(2-OH)|GlcNII-C3prime-C10:0|GlcNII-C1prime-AraN [extracellular] -> 2-Acyl-sn-glycero-3-phosphoethanolamine (n-C16:0) [periplasm] + Pseudomonas aeruginosa O5 lipopolysaccharide||modified Lipid A|GlcNI-C2-C12:0-secondary-C12:0(2-OH)|GlcNI-C3-C10:0|GlcNII-C2prime-C12:0-secondary-C12:0(2-OH)|GlcNII-C3prime-C10:0-secondary-C16:0|GlcNII-C1prime-AraN [extracellular] | several | - | PA1343 | -
rxn81031: Lipid A GlcNI C3 C10:0(3-OH) hydrolysis | H2O [periplasm] + Pseudomonas aeruginosa O5 lipopolysaccharide||modified Lipid A|GlcNI-C2-C12:0-secondary-C12:0(2-OH)|GlcNI-C3-C10:0|GlcNII-C2prime-C12:0-secondary-C12:0(2-OH)|GlcNII-C3prime-C10:0-secondary-C16:0|GlcNII-C1prime-AraN [extracellular] -> H+ [periplasm] + Pseudomonas aeruginosa O5 lipopolysaccharide||modified Lipid A|GlcNI-C2-C12:0-secondary-C12:0(2-OH)|GlcNI-C3|GlcNII-C2prime-C12:0-secondary-C12:0(2-OH)|GlcNII-C3prime-C10:0-secondary-C16:0|GlcNII-C1prime-AraN [extracellular] + (R)-3-hydroxydecanoate [periplasm] | several | - | pagL [PA4661] | -
rxn81228: Lipid A GlcNII C3-prime palmitoyltransferase (PG, outer leaflet of ourter membrane) | Phosphatidylglycerol dihexadecanoyl [periplasm] + Pseudomonas aeruginosa O5 lipopolysaccharide||modified Lipid A|GlcNI-C2-C12:0-secondary-C12:0(2-OH)|GlcNI-C3-C10:0|GlcNII-C2prime-C12:0-secondary-C12:0(2-OH)|GlcNII-C3prime-C10:0|GlcNII-C1prime-AraN [extracellular] -> 2-Acyl-sn-glycero-3-phosphoglycerol hexadecanoyl [periplasm] + Pseudomonas aeruginosa O5 lipopolysaccharide||modified Lipid A|GlcNI-C2-C12:0-secondary-C12:0(2-OH)|GlcNI-C3-C10:0|GlcNII-C2prime-C12:0-secondary-C12:0(2-OH)|GlcNII-C3prime-C10:0-secondary-C16:0|GlcNII-C1prime-AraN [extracellular] | several | - | PA1343 | -
rxn81229: Lipid A GlcNII C3-prime palmitoyltransferase (PC, outer leaflet of ourter membrane) | Pseudomonas aeruginosa O5 lipopolysaccharide||modified Lipid A|GlcNI-C2-C12:0-secondary-C12:0(2-OH)|GlcNI-C3-C10:0|GlcNII-C2prime-C12:0-secondary-C12:0(2-OH)|GlcNII-C3prime-C10:0|GlcNII-C1prime-AraN [extracellular] + 1,2-Dihexadecanoyl-sn-glycero-3-phosphocholine [periplasm] -> Pseudomonas aeruginosa O5 lipopolysaccharide||modified Lipid A|GlcNI-C2-C12:0-secondary-C12:0(2-OH)|GlcNI-C3-C10:0|GlcNII-C2prime-C12:0-secondary-C12:0(2-OH)|GlcNII-C3prime-C10:0-secondary-C16:0|GlcNII-C1prime-AraN [extracellular] + 2-Acyl-sn-glycero-3-phosphocholine hexadecanoyl [periplasm] | several | - | PA1343 | -
rxn81233: Lipid A GlcNII C3-prime palmitoyltransferase (PE, outer leaflet of ourter membrane) | phosphatidylethanolamine dihexadecanoyl [periplasm] + Pseudomonas aeruginosa O5 lipopolysaccharide||modified Lipid A|GlcNI-C2-C12:0|GlcNI-C3-C10:0|GlcNII-C2prime-C12:0|GlcNII-C3prime-C10:0|no AraN [extracellular] -> 2-Acyl-sn-glycero-3-phosphoethanolamine (n-C16:0) [periplasm] + Pseudomonas aeruginosa O5 lipopolysaccharide||modified Lipid A|GlcNI-C2-C12:0|GlcNI-C3-C10:0|GlcNII-C2prime-C12:0|GlcNII-C3prime-C10:0-secondary-C16:0|no AraN [extracellular] | several | - | PA1343 | -
rxn80982: Lipid A GlcNI C3 C10:0(3-OH) hydrolysis | H2O [periplasm] + Pseudomonas aeruginosa O5 lipopolysaccharide||modified Lipid A|GlcNI-C2-C12:0|GlcNI-C3-C10:0|GlcNII-C2prime-C12:0|GlcNII-C3prime-C10:0-secondary-C16:0|no AraN [extracellular] -> H+ [periplasm] + Pseudomonas aeruginosa O5 lipopolysaccharide||modified Lipid A|GlcNI-C2-C12:0|GlcNI-C3|GlcNII-C2prime-C12:0|GlcNII-C3prime-C10:0-secondary-C16:0|no AraN [extracellular] + (R)-3-hydroxydecanoate [periplasm] | several | - | pagL [PA4661] | -
rxn81234: Lipid A GlcNII C3-prime palmitoyltransferase (PG, outer leaflet of ourter membrane) | Phosphatidylglycerol dihexadecanoyl [periplasm] + Pseudomonas aeruginosa O5 lipopolysaccharide||modified Lipid A|GlcNI-C2-C12:0|GlcNI-C3-C10:0|GlcNII-C2prime-C12:0|GlcNII-C3prime-C10:0|no AraN [extracellular] -> 2-Acyl-sn-glycero-3-phosphoglycerol hexadecanoyl [periplasm] + Pseudomonas aeruginosa O5 lipopolysaccharide||modified Lipid A|GlcNI-C2-C12:0|GlcNI-C3-C10:0|GlcNII-C2prime-C12:0|GlcNII-C3prime-C10:0-secondary-C16:0|no AraN [extracellular] | several | - | PA1343 | -
rxn81235: Lipid A GlcNII C3-prime palmitoyltransferase (PC, outer leaflet of ourter membrane) | Pseudomonas aeruginosa O5 lipopolysaccharide||modified Lipid A|GlcNI-C2-C12:0|GlcNI-C3-C10:0|GlcNII-C2prime-C12:0|GlcNII-C3prime-C10:0|no AraN [extracellular] + 1,2-Dihexadecanoyl-sn-glycero-3-phosphocholine [periplasm] -> Pseudomonas aeruginosa O5 lipopolysaccharide||modified Lipid A|GlcNI-C2-C12:0|GlcNI-C3-C10:0|GlcNII-C2prime-C12:0|GlcNII-C3prime-C10:0-secondary-C16:0|no AraN [extracellular] + 2-Acyl-sn-glycero-3-phosphocholine hexadecanoyl [periplasm] | several | - | PA1343 | -
rxn81236: Lipid A GlcNII C3-prime palmitoyltransferase (PE, outer leaflet of ourter membrane) | phosphatidylethanolamine dihexadecanoyl [periplasm] + Pseudomonas aeruginosa O5 lipopolysaccharide||modified Lipid A|GlcNI-C2-C12:0|GlcNI-C3-C10:0|GlcNII-C2prime-C12:0-secondary-C12:0(2-OH)|GlcNII-C3prime-C10:0|GlcNI-C1-AraN GlcNII-C1prime-AraN [extracellular] -> 2-Acyl-sn-glycero-3-phosphoethanolamine (n-C16:0) [periplasm] + Pseudomonas aeruginosa O5 lipopolysaccharide||modified Lipid A|GlcNI-C2-C12:0|GlcNI-C3-C10:0|GlcNII-C2prime-C12:0-secondary-C12:0(2-OH)|GlcNII-C3prime-C10:0-secondary-C16:0|GlcNI-C1-AraN GlcNII-C1prime-AraN [extracellular] | several | - | PA1343 | -
rxn80997: Lipid A GlcNI C3 C10:0(3-OH) hydrolysis | H2O [periplasm] + Pseudomonas aeruginosa O5 lipopolysaccharide||modified Lipid A|GlcNI-C2-C12:0|GlcNI-C3-C10:0|GlcNII-C2prime-C12:0-secondary-C12:0(2-OH)|GlcNII-C3prime-C10:0-secondary-C16:0|GlcNI-C1-AraN GlcNII-C1prime-AraN [extracellular] -> H+ [periplasm] + Pseudomonas aeruginosa O5 lipopolysaccharide||modified Lipid A|GlcNI-C2-C12:0|GlcNI-C3|GlcNII-C2prime-C12:0-secondary-C12:0(2-OH)|GlcNII-C3prime-C10:0-secondary-C16:0|GlcNI-C1-AraN GlcNII-C1prime-AraN [extracellular] + (R)-3-hydroxydecanoate [periplasm] | several | - | pagL [PA4661] | -
rxn81237: Lipid A GlcNII C3-prime palmitoyltransferase (PG, outer leaflet of ourter membrane) | Phosphatidylglycerol dihexadecanoyl [periplasm] + Pseudomonas aeruginosa O5 lipopolysaccharide||modified Lipid A|GlcNI-C2-C12:0|GlcNI-C3-C10:0|GlcNII-C2prime-C12:0-secondary-C12:0(2-OH)|GlcNII-C3prime-C10:0|GlcNI-C1-AraN GlcNII-C1prime-AraN [extracellular] -> 2-Acyl-sn-glycero-3-phosphoglycerol hexadecanoyl [periplasm] + Pseudomonas aeruginosa O5 lipopolysaccharide||modified Lipid A|GlcNI-C2-C12:0|GlcNI-C3-C10:0|GlcNII-C2prime-C12:0-secondary-C12:0(2-OH)|GlcNII-C3prime-C10:0-secondary-C16:0|GlcNI-C1-AraN GlcNII-C1prime-AraN [extracellular] | several | - | PA1343 | -
rxn81238: Lipid A GlcNII C3-prime palmitoyltransferase (PC, outer leaflet of ourter membrane) | Pseudomonas aeruginosa O5 lipopolysaccharide||modified Lipid A|GlcNI-C2-C12:0|GlcNI-C3-C10:0|GlcNII-C2prime-C12:0-secondary-C12:0(2-OH)|GlcNII-C3prime-C10:0|GlcNI-C1-AraN GlcNII-C1prime-AraN [extracellular] + 1,2-Dihexadecanoyl-sn-glycero-3-phosphocholine [periplasm] -> Pseudomonas aeruginosa O5 lipopolysaccharide||modified Lipid A|GlcNI-C2-C12:0|GlcNI-C3-C10:0|GlcNII-C2prime-C12:0-secondary-C12:0(2-OH)|GlcNII-C3prime-C10:0-secondary-C16:0|GlcNI-C1-AraN GlcNII-C1prime-AraN [extracellular] + 2-Acyl-sn-glycero-3-phosphocholine hexadecanoyl [periplasm] | several | - | PA1343 | -
rxn81251: Lipid A GlcNII C3-prime palmitoyltransferase (PE, outer leaflet of ourter membrane) | phosphatidylethanolamine dihexadecanoyl [periplasm] + Pseudomonas aeruginosa O5 lipopolysaccharide||modified Lipid A|GlcNI-C2-C12:0|GlcNI-C3-C10:0|GlcNII-C2prime-C12:0-secondary-C12:0(2-OH)|GlcNII-C3prime-C10:0|no AraN [extracellular] -> 2-Acyl-sn-glycero-3-phosphoethanolamine (n-C16:0) [periplasm] + Pseudomonas aeruginosa O5 lipopolysaccharide||modified Lipid A|GlcNI-C2-C12:0|GlcNI-C3-C10:0|GlcNII-C2prime-C12:0-secondary-C12:0(2-OH)|GlcNII-C3prime-C10:0-secondary-C16:0|no AraN [extracellular] | several | - | PA1343 | -
rxn81025: Lipid A GlcNI C3 C10:0(3-OH) hydrolysis | H2O [periplasm] + Pseudomonas aeruginosa O5 lipopolysaccharide||modified Lipid A|GlcNI-C2-C12:0|GlcNI-C3-C10:0|GlcNII-C2prime-C12:0-secondary-C12:0(2-OH)|GlcNII-C3prime-C10:0-secondary-C16:0|no AraN [extracellular] -> H+ [periplasm] + Pseudomonas aeruginosa O5 lipopolysaccharide||modified Lipid A|GlcNI-C2-C12:0|GlcNI-C3|GlcNII-C2prime-C12:0-secondary-C12:0(2-OH)|GlcNII-C3prime-C10:0-secondary-C16:0|no AraN [extracellular] + (R)-3-hydroxydecanoate [periplasm] | several | - | pagL [PA4661] | -
rxn81252: Lipid A GlcNII C3-prime palmitoyltransferase (PG, outer leaflet of ourter membrane) | Phosphatidylglycerol dihexadecanoyl [periplasm] + Pseudomonas aeruginosa O5 lipopolysaccharide||modified Lipid A|GlcNI-C2-C12:0|GlcNI-C3-C10:0|GlcNII-C2prime-C12:0-secondary-C12:0(2-OH)|GlcNII-C3prime-C10:0|no AraN [extracellular] -> 2-Acyl-sn-glycero-3-phosphoglycerol hexadecanoyl [periplasm] + Pseudomonas aeruginosa O5 lipopolysaccharide||modified Lipid A|GlcNI-C2-C12:0|GlcNI-C3-C10:0|GlcNII-C2prime-C12:0-secondary-C12:0(2-OH)|GlcNII-C3prime-C10:0-secondary-C16:0|no AraN [extracellular] | several | - | PA1343 | -
rxn81253: Lipid A GlcNII C3-prime palmitoyltransferase (PC, outer leaflet of ourter membrane) | Pseudomonas aeruginosa O5 lipopolysaccharide||modified Lipid A|GlcNI-C2-C12:0|GlcNI-C3-C10:0|GlcNII-C2prime-C12:0-secondary-C12:0(2-OH)|GlcNII-C3prime-C10:0|no AraN [extracellular] + 1,2-Dihexadecanoyl-sn-glycero-3-phosphocholine [periplasm] -> Pseudomonas aeruginosa O5 lipopolysaccharide||modified Lipid A|GlcNI-C2-C12:0|GlcNI-C3-C10:0|GlcNII-C2prime-C12:0-secondary-C12:0(2-OH)|GlcNII-C3prime-C10:0-secondary-C16:0|no AraN [extracellular] + 2-Acyl-sn-glycero-3-phosphocholine hexadecanoyl [periplasm] | several | - | PA1343 | -
rxn81254: Lipid A GlcNII C3-prime palmitoyltransferase (PE, outer leaflet of ourter membrane) | phosphatidylethanolamine dihexadecanoyl [periplasm] + Pseudomonas aeruginosa O5 lipopolysaccharide||modified Lipid A|GlcNI-C2-C12:0|GlcNI-C3-C10:0|GlcNII-C2prime-C12:0-secondary-C12:0(2-OH)|GlcNII-C3prime-C10:0|GlcNI-C1-AraN [extracellular] -> 2-Acyl-sn-glycero-3-phosphoethanolamine (n-C16:0) [periplasm] + Pseudomonas aeruginosa O5 lipopolysaccharide||modified Lipid A|GlcNI-C2-C12:0|GlcNI-C3-C10:0|GlcNII-C2prime-C12:0-secondary-C12:0(2-OH)|GlcNII-C3prime-C10:0-secondary-C16:0|GlcNI-C1-AraN [extracellular] | several | - | PA1343 | -
rxn81039: Lipid A GlcNI C3 C10:0(3-OH) hydrolysis | H2O [periplasm] + Pseudomonas aeruginosa O5 lipopolysaccharide||modified Lipid A|GlcNI-C2-C12:0|GlcNI-C3-C10:0|GlcNII-C2prime-C12:0-secondary-C12:0(2-OH)|GlcNII-C3prime-C10:0-secondary-C16:0|GlcNI-C1-AraN [extracellular] -> H+ [periplasm] + Pseudomonas aeruginosa O5 lipopolysaccharide||modified Lipid A|GlcNI-C2-C12:0|GlcNI-C3|GlcNII-C2prime-C12:0-secondary-C12:0(2-OH)|GlcNII-C3prime-C10:0-secondary-C16:0|GlcNI-C1-AraN [extracellular] + (R)-3-hydroxydecanoate [periplasm] | several | - | pagL [PA4661] | -
rxn81255: Lipid A GlcNII C3-prime palmitoyltransferase (PG, outer leaflet of ourter membrane) | Phosphatidylglycerol dihexadecanoyl [periplasm] + Pseudomonas aeruginosa O5 lipopolysaccharide||modified Lipid A|GlcNI-C2-C12:0|GlcNI-C3-C10:0|GlcNII-C2prime-C12:0-secondary-C12:0(2-OH)|GlcNII-C3prime-C10:0|GlcNI-C1-AraN [extracellular] -> 2-Acyl-sn-glycero-3-phosphoglycerol hexadecanoyl [periplasm] + Pseudomonas aeruginosa O5 lipopolysaccharide||modified Lipid A|GlcNI-C2-C12:0|GlcNI-C3-C10:0|GlcNII-C2prime-C12:0-secondary-C12:0(2-OH)|GlcNII-C3prime-C10:0-secondary-C16:0|GlcNI-C1-AraN [extracellular] | several | - | PA1343 | -
rxn81256: Lipid A GlcNII C3-prime palmitoyltransferase (PC, outer leaflet of ourter membrane) | Pseudomonas aeruginosa O5 lipopolysaccharide||modified Lipid A|GlcNI-C2-C12:0|GlcNI-C3-C10:0|GlcNII-C2prime-C12:0-secondary-C12:0(2-OH)|GlcNII-C3prime-C10:0|GlcNI-C1-AraN [extracellular] + 1,2-Dihexadecanoyl-sn-glycero-3-phosphocholine [periplasm] -> Pseudomonas aeruginosa O5 lipopolysaccharide||modified Lipid A|GlcNI-C2-C12:0|GlcNI-C3-C10:0|GlcNII-C2prime-C12:0-secondary-C12:0(2-OH)|GlcNII-C3prime-C10:0-secondary-C16:0|GlcNI-C1-AraN [extracellular] + 2-Acyl-sn-glycero-3-phosphocholine hexadecanoyl [periplasm] | several | - | PA1343 | -
rxn81260: Lipid A GlcNII C3-prime palmitoyltransferase (PE, outer leaflet of ourter membrane) | phosphatidylethanolamine dihexadecanoyl [periplasm] + Pseudomonas aeruginosa O5 lipopolysaccharide||modified Lipid A|GlcNI-C2-C12:0-secondary-C12:0(2-OH)|GlcNI-C3-C10:0|GlcNII-C2prime-C12:0-secondary-C12:0|GlcNII-C3prime-C10:0|GlcNI-C1-AraN GlcNII-C1prime-AraN [extracellular] -> 2-Acyl-sn-glycero-3-phosphoethanolamine (n-C16:0) [periplasm] + Pseudomonas aeruginosa O5 lipopolysaccharide||modified Lipid A|GlcNI-C2-C12:0-secondary-C12:0(2-OH)|GlcNI-C3-C10:0|GlcNII-C2prime-C12:0-secondary-C12:0|GlcNII-C3prime-C10:0-secondary-C16:0|GlcNI-C1-AraN GlcNII-C1prime-AraN [extracellular] | several | - | PA1343 | -
rxn80991: Lipid A GlcNI C3 C10:0(3-OH) hydrolysis | H2O [periplasm] + Pseudomonas aeruginosa O5 lipopolysaccharide||modified Lipid A|GlcNI-C2-C12:0-secondary-C12:0(2-OH)|GlcNI-C3-C10:0|GlcNII-C2prime-C12:0-secondary-C12:0|GlcNII-C3prime-C10:0-secondary-C16:0|GlcNI-C1-AraN GlcNII-C1prime-AraN [extracellular] -> H+ [periplasm] + Pseudomonas aeruginosa O5 lipopolysaccharide||modified Lipid A|GlcNI-C2-C12:0-secondary-C12:0(2-OH)|GlcNI-C3|GlcNII-C2prime-C12:0-secondary-C12:0|GlcNII-C3prime-C10:0-secondary-C16:0|GlcNI-C1-AraN GlcNII-C1prime-AraN [extracellular] + (R)-3-hydroxydecanoate [periplasm] | several | - | pagL [PA4661] | -
rxn81261: Lipid A GlcNII C3-prime palmitoyltransferase (PG, outer leaflet of ourter membrane) | Phosphatidylglycerol dihexadecanoyl [periplasm] + Pseudomonas aeruginosa O5 lipopolysaccharide||modified Lipid A|GlcNI-C2-C12:0-secondary-C12:0(2-OH)|GlcNI-C3-C10:0|GlcNII-C2prime-C12:0-secondary-C12:0|GlcNII-C3prime-C10:0|GlcNI-C1-AraN GlcNII-C1prime-AraN [extracellular] -> 2-Acyl-sn-glycero-3-phosphoglycerol hexadecanoyl [periplasm] + Pseudomonas aeruginosa O5 lipopolysaccharide||modified Lipid A|GlcNI-C2-C12:0-secondary-C12:0(2-OH)|GlcNI-C3-C10:0|GlcNII-C2prime-C12:0-secondary-C12:0|GlcNII-C3prime-C10:0-secondary-C16:0|GlcNI-C1-AraN GlcNII-C1prime-AraN [extracellular] | several | - | PA1343 | -
rxn81262: Lipid A GlcNII C3-prime palmitoyltransferase (PC, outer leaflet of ourter membrane) | Pseudomonas aeruginosa O5 lipopolysaccharide||modified Lipid A|GlcNI-C2-C12:0-secondary-C12:0(2-OH)|GlcNI-C3-C10:0|GlcNII-C2prime-C12:0-secondary-C12:0|GlcNII-C3prime-C10:0|GlcNI-C1-AraN GlcNII-C1prime-AraN [extracellular] + 1,2-Dihexadecanoyl-sn-glycero-3-phosphocholine [periplasm] -> Pseudomonas aeruginosa O5 lipopolysaccharide||modified Lipid A|GlcNI-C2-C12:0-secondary-C12:0(2-OH)|GlcNI-C3-C10:0|GlcNII-C2prime-C12:0-secondary-C12:0|GlcNII-C3prime-C10:0-secondary-C16:0|GlcNI-C1-AraN GlcNII-C1prime-AraN [extracellular] + 2-Acyl-sn-glycero-3-phosphocholine hexadecanoyl [periplasm] | several | - | PA1343 | -
rxn99719: Pseudomonas aeruginosa common antigen assembly | Pseudomonas aeruginosa LPS - glycoform2 + Pseudomonas Common O Polysaccharide -> H2O + Pseudomonas aeruginosa LPS common antigen | periplasm | - | waaL [PA4999] | -
rxn99730: Pseudomonas aeruginosa LPS O5 antigen polymerisation (periplasm) | 30 Pseudomonas aeruginosa LPS - O5 antigen -> 29 H+ + 29 Bactoprenyl diphosphate + Pseudomonas aeruginosa LPS - O5 antigen polymer | periplasm | - | wzy [PA3154] | -
rxn80350: Pseudomonas aeruginosa O5 antigen assdembly||modified Lipid A|GlcNI-C2-C12:0|GlcNI-C3-C10:0|GlcNII-C2prime-C12:0|GlcNII-C3prime-C10:0|no AraN[p] | Pseudomonas aeruginosa LPS - glycoform2||modified Lipid A|GlcNI-C2-C12:0|GlcNI-C3-C10:0|GlcNII-C2prime-C12:0|GlcNII-C3prime-C10:0|no AraN + Pseudomonas aeruginosa LPS - O5 antigen polymer -> Pseudomonas aeruginosa LPS common antigen||modified Lipid A|GlcNI-C2-C12:0|GlcNI-C3-C10:0|GlcNII-C2prime-C12:0|GlcNII-C3prime-C10:0|no AraN | periplasm | - | waaL [PA4999] | -
rxn80365: Pseudomonas aeruginosa O5 antigen assdembly||modified Lipid A|GlcNI-C2-C12:0|GlcNI-C3-C10:0|GlcNII-C2prime-C12:0-secondary-C12:0|GlcNII-C3prime-C10:0|no AraN[p] | Pseudomonas aeruginosa LPS - glycoform2||modified Lipid A|GlcNI-C2-C12:0|GlcNI-C3-C10:0|GlcNII-C2prime-C12:0-secondary-C12:0|GlcNII-C3prime-C10:0|no AraN + Pseudomonas aeruginosa LPS - O5 antigen polymer -> Pseudomonas aeruginosa LPS common antigen||modified Lipid A|GlcNI-C2-C12:0|GlcNI-C3-C10:0|GlcNII-C2prime-C12:0-secondary-C12:0|GlcNII-C3prime-C10:0|no AraN | periplasm | - | waaL [PA4999] | -
rxn80380: Pseudomonas aeruginosa O5 antigen assdembly||modified Lipid A|GlcNI-C2-C12:0|GlcNI-C3-C10:0|GlcNII-C2prime-C12:0-secondary-C12:0(2-OH)|GlcNII-C3prime-C10:0|no AraN[p] | Pseudomonas aeruginosa LPS - glycoform2||modified Lipid A|GlcNI-C2-C12:0|GlcNI-C3-C10:0|GlcNII-C2prime-C12:0-secondary-C12:0(2-OH)|GlcNII-C3prime-C10:0|no AraN + Pseudomonas aeruginosa LPS - O5 antigen polymer -> Pseudomonas aeruginosa LPS common antigen||modified Lipid A|GlcNI-C2-C12:0|GlcNI-C3-C10:0|GlcNII-C2prime-C12:0-secondary-C12:0(2-OH)|GlcNII-C3prime-C10:0|no AraN | periplasm | - | waaL [PA4999] | -
rxn80395: Pseudomonas aeruginosa O5 antigen assdembly||modified Lipid A|GlcNI-C2-C12:0-secondary-C12:0|GlcNI-C3-C10:0|GlcNII-C2prime-C12:0|GlcNII-C3prime-C10:0|no AraN[p] | Pseudomonas aeruginosa LPS - glycoform2||modified Lipid A|GlcNI-C2-C12:0-secondary-C12:0|GlcNI-C3-C10:0|GlcNII-C2prime-C12:0|GlcNII-C3prime-C10:0|no AraN + Pseudomonas aeruginosa LPS - O5 antigen polymer -> Pseudomonas aeruginosa LPS common antigen||modified Lipid A|GlcNI-C2-C12:0-secondary-C12:0|GlcNI-C3-C10:0|GlcNII-C2prime-C12:0|GlcNII-C3prime-C10:0|no AraN | periplasm | - | waaL [PA4999] | -
rxn80410: Pseudomonas aeruginosa O5 antigen assdembly||modified Lipid A|GlcNI-C2-C12:0-secondary-C12:0|GlcNI-C3-C10:0|GlcNII-C2prime-C12:0-secondary-C12:0|GlcNII-C3prime-C10:0|no AraN[p] | Pseudomonas aeruginosa LPS - glycoform2||modified Lipid A|GlcNI-C2-C12:0-secondary-C12:0|GlcNI-C3-C10:0|GlcNII-C2prime-C12:0-secondary-C12:0|GlcNII-C3prime-C10:0|no AraN + Pseudomonas aeruginosa LPS - O5 antigen polymer -> Pseudomonas aeruginosa LPS common antigen||modified Lipid A|GlcNI-C2-C12:0-secondary-C12:0|GlcNI-C3-C10:0|GlcNII-C2prime-C12:0-secondary-C12:0|GlcNII-C3prime-C10:0|no AraN | periplasm | - | waaL [PA4999] | -
rxn80425: Pseudomonas aeruginosa O5 antigen assdembly||modified Lipid A|GlcNI-C2-C12:0-secondary-C12:0|GlcNI-C3-C10:0|GlcNII-C2prime-C12:0-secondary-C12:0(2-OH)|GlcNII-C3prime-C10:0|no AraN[p] | Pseudomonas aeruginosa LPS - glycoform2||modified Lipid A|GlcNI-C2-C12:0-secondary-C12:0|GlcNI-C3-C10:0|GlcNII-C2prime-C12:0-secondary-C12:0(2-OH)|GlcNII-C3prime-C10:0|no AraN + Pseudomonas aeruginosa LPS - O5 antigen polymer -> Pseudomonas aeruginosa LPS common antigen||modified Lipid A|GlcNI-C2-C12:0-secondary-C12:0|GlcNI-C3-C10:0|GlcNII-C2prime-C12:0-secondary-C12:0(2-OH)|GlcNII-C3prime-C10:0|no AraN | periplasm | - | waaL [PA4999] | -
rxn80440: Pseudomonas aeruginosa O5 antigen assdembly||modified Lipid A|GlcNI-C2-C12:0-secondary-C12:0(2-OH)|GlcNI-C3-C10:0|GlcNII-C2prime-C12:0|GlcNII-C3prime-C10:0|no AraN[p] | Pseudomonas aeruginosa LPS - glycoform2||modified Lipid A|GlcNI-C2-C12:0-secondary-C12:0(2-OH)|GlcNI-C3-C10:0|GlcNII-C2prime-C12:0|GlcNII-C3prime-C10:0|no AraN + Pseudomonas aeruginosa LPS - O5 antigen polymer -> Pseudomonas aeruginosa LPS common antigen||modified Lipid A|GlcNI-C2-C12:0-secondary-C12:0(2-OH)|GlcNI-C3-C10:0|GlcNII-C2prime-C12:0|GlcNII-C3prime-C10:0|no AraN | periplasm | - | waaL [PA4999] | -
rxn80455: Pseudomonas aeruginosa O5 antigen assdembly||modified Lipid A|GlcNI-C2-C12:0-secondary-C12:0(2-OH)|GlcNI-C3-C10:0|GlcNII-C2prime-C12:0-secondary-C12:0|GlcNII-C3prime-C10:0|no AraN[p] | Pseudomonas aeruginosa LPS - glycoform2||modified Lipid A|GlcNI-C2-C12:0-secondary-C12:0(2-OH)|GlcNI-C3-C10:0|GlcNII-C2prime-C12:0-secondary-C12:0|GlcNII-C3prime-C10:0|no AraN + Pseudomonas aeruginosa LPS - O5 antigen polymer -> Pseudomonas aeruginosa LPS common antigen||modified Lipid A|GlcNI-C2-C12:0-secondary-C12:0(2-OH)|GlcNI-C3-C10:0|GlcNII-C2prime-C12:0-secondary-C12:0|GlcNII-C3prime-C10:0|no AraN | periplasm | - | waaL [PA4999] | -
rxn80470: Pseudomonas aeruginosa O5 antigen assdembly||modified Lipid A|GlcNI-C2-C12:0-secondary-C12:0(2-OH)|GlcNI-C3-C10:0|GlcNII-C2prime-C12:0-secondary-C12:0(2-OH)|GlcNII-C3prime-C10:0|no AraN[p] | Pseudomonas aeruginosa LPS - glycoform2||modified Lipid A|GlcNI-C2-C12:0-secondary-C12:0(2-OH)|GlcNI-C3-C10:0|GlcNII-C2prime-C12:0-secondary-C12:0(2-OH)|GlcNII-C3prime-C10:0|no AraN + Pseudomonas aeruginosa LPS - O5 antigen polymer -> Pseudomonas aeruginosa LPS common antigen||modified Lipid A|GlcNI-C2-C12:0-secondary-C12:0(2-OH)|GlcNI-C3-C10:0|GlcNII-C2prime-C12:0-secondary-C12:0(2-OH)|GlcNII-C3prime-C10:0|no AraN | periplasm | - | waaL [PA4999] | -
rxn99731: Pseudomonas aeruginosa O5 antigen assdembly | Pseudomonas aeruginosa LPS - glycoform2 + Pseudomonas aeruginosa LPS - O5 antigen polymer -> Pseudomonas aeruginosa O5 lipopolysaccharide | periplasm | - | waaL [PA4999] | -
rxn99733: UDP-D-GlcNAc dehydratase | UDP-N-acetyl-D-galactosamine -> H2O + UDP-2-acetamido-4-dehydro-2,6-dideoxyglucose | cytosol | - | wbpM [PA3141] | -
rxn99734: UDP-2-acetamido-2,6-dideoxy-D-xylo-4-hexulosereductase | NADH + H+ + UDP-2-acetamido-4-dehydro-2,6-dideoxyglucose -> NAD + UDP-N-acetyl fucosamine | cytosol | - | wbpK [PA3146] | -
rxn13833: Fuc2NAc-PP-undecap synthesis | Undecaprenylphosphate + UDP-N-acetyl fucosamine -> UMP + Fuc2NAc-PP-Undecaprenyl | cytosol | - | wbpL [PA3145] | -